ppunew (SystemsBioinformatics/pub-data): Pentose and glucuronate interconversions
Organism: Pseudomonas putida KT2440
3 reactions and 1 gene.
The model file names no subsystems; reactions are grouped by the subsystem or pathway that their identifiers have in BiGG, VMH, KEGG or MetaCyc, so a group may be only a fragment of its pathway.

reaction | equation | compartment | EC | gene rule | PMID
R01983: D-Galacturonate ketol-isomerase | D-Galacturonate -> D-Tagaturonate | cytosol | - | - | -
R02555: D-Altronate:NAD+ 3-oxidoreductase (R) | D-Tagaturonate + H+ + NADH -> D-Altronate + NAD+ | cytosol | - | - | -
R01540: D-Altronate hydro-lyase | D-Altronate -> H2O + 2-Dehydro-3-deoxy-D-gluconate | cytosol | - | PP2834 | -